Caprolactam degradation in Legionella longbeachae
Subsystem of 450.90 (emmamglass/PATHGENN), a genome-scale metabolic model of Legionella longbeachae. It holds 3 reactions and 6 genes.
The model file names no subsystems; reactions are grouped by the subsystem or pathway that their identifiers have in BiGG, VMH, KEGG or MetaCyc, so a group may be only a fragment of its pathway.
The model names genes by KEGG entries, such as palg:HFP57_06675. These are probably homologs, not this organism's own genes.

1. epsilon-Caprolactone lactonohydrolase, EC 3.1.1.-, 3.1.1.17
   2-Oxepanone + H2O => 6-Hydroxyhexanoate + H+  (cytosol)
   Genes: palg:HFP57_06675 or bbm:BN115_2009 or kphy:AOZ06_24390 or lmoi:VV02_08280

2. rxn04754, EC 1.14.15.-
   Cyclohexane + NADH + O2 + H+ => Hexalin + H2O + NAD  (cytosol)
   Genes: llo:LLO_2382

3. N-cyclohexylformamide hydro-lyase, EC 4.2.1.103
   N-Cyclohexylformamide + H+ <=> Cyclohexyl isocyanide + H2O  (cytosol)
   Genes: llo:LLO_0768